Thiamine metabolism in Lactobacillus jensenii DSM 20557
Subsystem of Lactobacillus jensenii DSM 20557 (Tjmoutinho/Lactobacillus), a genome-scale metabolic model of Lactobacillus jensenii DSM 20557. It holds 6 reactions and 5 genes.
The model file names no subsystems; reactions are grouped by the subsystem or pathway that their identifiers have in BiGG, VMH, KEGG or MetaCyc, so a group may be only a fragment of its pathway.

1. ATP:thiamine diphosphotransferase, EC 2.7.6.2
   ATP + Thiamin ⇌ AMP + TPP + H+  (cytosol)
   Genes: 1423762_._3_._peg_._66

2. ATP:thiamin-phosphate phosphotransferase, EC 2.7.4.16
   ATP + H+ + Thiamine phosphate ⇌ ADP + TPP  (cytosol)
   Genes: 1423762_._3_._peg_._1182

3. Thiamin hydrolase, EC 3.5.99.2
   H2O + Thiamin → H+ + Toxopyrimidine + 4-Methyl-5--2-hydroxyethyl-thiazole  (cytosol)
   Genes: 1423762_._3_._peg_._1103

4. ATP:4-amino-5-hydroxymethyl-2-methylpyrimidine 5-phosphotransferase, EC 2.7.1.49
   ATP + Toxopyrimidine ⇌ ADP + H+ + 4-Amino-5-phosphomethyl-2-methylpyrimidine  (cytosol)
   Genes: 1423762_._3_._peg_._479

5. ATP:4-amino-2-methyl-5-phosphomethylpyrimidine phosphotransferase, EC 2.7.4.7
   ATP + H+ + 4-Amino-5-phosphomethyl-2-methylpyrimidine ⇌ ADP + 4-Amino-2-methyl-5-diphosphomethylpyrimidine  (cytosol)
   Genes: 1423762_._3_._peg_._479

6. 1-Deoxy-D-xylulose-5-phosphate pyruvate-lyase (carboxylating), EC 2.2.1.7
   Pyruvate + H+ + Glyceraldehyde3-phosphate → CO2 + 1-deoxy-D-xylulose5-phosphate  (cytosol)
   Genes: 1423762_._3_._peg_._717